A KEGG organism pathway
Organism: Francisella tularensis subsp. tularensis SCHU S4 NR-28534 (Prokaryotes > Bacteria > other Gammaproteobacteria > Francisella)
Genes are placed on KEGG's reference pathway by orthology. The organism may not use every step.

## Reactions
  trans-3-Chloro-2-propene-1-ol => trans-3-Chloroallyl aldehyde. trans-3-Chloro-2-propene-1-ol + NAD+ <=> trans-3-Chloroallyl aldehyde + NADH + H+ (R05233, EC 1.1.1.1). Catalysed by S-(hydroxymethyl)glutathione dehydrogenase / alcohol dehydrogenase: RO31_1018.
  cis-3-Chloro-2-propene-1-ol => cis-3-Chloroallyl aldehyde. cis-3-Chloro-2-propene-1-ol + NAD+ <=> cis-3-Chloroallyl aldehyde + NADH + H+ (R05234, EC 1.1.1.1). Catalysed by S-(hydroxymethyl)glutathione dehydrogenase / alcohol dehydrogenase: RO31_1018.

The pathway described above: Chloroalkane and chloroalkene degradation - Francisella tularensis subsp. tularensis SCHU S4 NR-28534
KEGG pathway ftq00625
Class: Metabolism > Xenobiotics biodegradation and metabolism
